Nucleotide interconversion in Escherichia coli FRIK1985
Subsystem of AGORA2 Escherichia coli FRIK1985, a genome-scale metabolic model of Escherichia coli FRIK1985, version 2.01. It holds 87 reactions and 73 genes.

- 2,3-cyclic UMP(1-) + H2O → 3-UMP(2-) + H+ in the cytosol. 2,3-Cyclic UMP 3-nucleotidohydrolase (EC 3.1.4.16), encoded by ECFRIK1985_RS29005.
- 2,3-Cyclic CMP + H2O → 3-cmp + H+ in the cytosol. 2,3-Cyclic CMP 3-nucleotidohydrolase (EC 3.1.4.16), encoded by ECFRIK1985_RS29005.
- 2,3-Cyclic AMP + H2O → 3-AMP(2-) + H+ in the cytosol. 2,3-Cyclic AMP 3-nucleotidohydrolase (EC 3.1.4.16), encoded by ECFRIK1985_RS29005.
- 2,3-Cyclic GMP + H2O → 3-GMP + H+ in the cytosol. 2,3-Cyclic GMP 3-nucleotidohydrolase (EC 3.1.4.16), encoded by ECFRIK1985_RS29005.
- AMP + ATP ⇌ 2 ADP in the cytosol. Adenylate Kinase (EC 2.7.4.3), encoded by 1005476.3.715_17.peg.
- AMP + GTP ⇌ ADP + GDP in the cytosol. Adentylate Kinase (GTP) (EC 2.7.4.10, 2.7.4.4), encoded by 1005476.3.715_17.peg.
- ATP → 3,5-cyclic AMP(1-) + Diphosphate in the cytosol. Adenylate Cyclase (EC 4.6.1.1), encoded by (ECFRIK1985_RS26745 or ECFRIK1985_RS22450 or WP_000281680.1) or (WP_000281680.1 or ECFRIK1985_RS26745 or ECFRIK1985_RS22450).
- 3,5-cyclic AMP(1-) + H2O → AMP + H+ in the cytosol. 3, 5-Cyclic-Nucleotide Phosphodiesterase (EC 3.1.4.17, 3.1.4.53), encoded by ECFRIK1985_RS22355.
- ADPribose + H2O → AMP + 2 H+ + alpha-D-Ribose 5-phosphate in the cytosol. ADPribose Diphosphatase (EC 3.6.1.13), encoded by WP_000917117.1 or ECFRIK1985_RS22365.
- AMP + H2O → Adenine + alpha-D-Ribose 5-phosphate in the cytosol. AMP nucleosidase (EC 3.2.2.4), encoded by ECFRIK1985_RS15520 or WP_001060244.1.
- Adenine + H2O + H+ → Hypoxanthine + Ammonium in the cytosol. adenine deaminase (EC 3.5.4.2), encoded by ECFRIK1985_RS25970 or WP_001065705.1.
- H2O + Hypoxanthine + NAD+ → H+ + NADH + Xanthine in the cytosol. hypoxanthine dehydrogenase (EC 1.17.1.4), encoded by ECFRIK1985_RS02910 or ECFRIK1985_RS21425 or ECFRIK1985_RS21430 or ECFRIK1985_RS21435.
- phosphate + xanthosine ⇌ alpha-D-Ribose 1-phosphate + Xanthine in the cytosol. Purine-Nucleoside Phosphorylase (Xanthosine) (EC 2.4.2.-, 2.4.2.1), encoded by ECFRIK1985_RS29845 or WP_000224877.1.
- Adenosine + phosphate ⇌ Adenine + alpha-D-Ribose 1-phosphate in the cytosol. Purine-Nucleoside Phosphorylase (Adenosine) (EC 2.4.2.1), encoded by ECFRIK1985_RS29845 or WP_000224877.1.
- P(1),P(4)-bis(5-adenosyl) tetraphosphate(4-) + H2O → 2 ADP + 2 H+ in the cytosol. Ap4A hydrolase (EC 3.6.1.41), encoded by ECFRIK1985_RS01420.
- H2O + adenosine 3,5-bismonophosphate(4-) → AMP + phosphate in the cytosol. 3, 5-Bisphosphate Nucleotidase (EC 3.1.3.7, 3.1.3.97), encoded by ECFRIK1985_RS29010.
- 3,5-Cyclic nucleotide + H2O ⇌ Nucleoside 5-phosphate in the cytosol. 3,5-Cyclic-nucleotide 5-nucleotidohydrolase, encoded by ECFRIK1985_RS22355.
- ATP + Cytidine → ADP + CMP + H+ in the cytosol. ATPcytidine 5-Phosphotransferase (EC 2.7.1.213, 2.7.1.48), encoded by ECFRIK1985_RS16615 or WP_001295424.1 or (WP_000808389.1 or ECFRIK1985_RS20980).
- Cytidine + GTP → CMP + GDP + H+ in the cytosol. cytidine kinase (GTP) (EC 2.7.1.213, 2.7.1.48), encoded by ECFRIK1985_RS16615 or WP_001295424.1 or (ECFRIK1985_RS20980 or WP_000808389.1).
- ATP + CMP ⇌ ADP + CDP in the cytosol. Cytidylate Kinase (CMP) (EC 2.7.4.14, 2.7.4.25), encoded by ECFRIK1985_RS06680 or WP_000125016.1.
- AMP + CTP ⇌ ADP + CDP in the cytosol. adenylate kinase (CTP), encoded by 1005476.3.715_17.peg.
- ATP + CDP ⇌ ADP + CTP in the cytosol. Nucleoside-Diphosphate Kinase (ATP:CDP) (EC 2.7.4.6), encoded by ECFRIK1985_RS19540 or WP_000963837.1.
- CTP + H2O + H+ → Ammonium + UTP in the cytosol. dCTP deaminase (EC 3.5.4.13), encoded by WP_001234777.1 or ECFRIK1985_RS16610.
- ATP + Ammonium + UTP → ADP + CTP + 2 H+ + phosphate in the cytosol. CTP Synthase (NH3) (EC 6.3.4.2), encoded by ECFRIK1985_RS20860 or (WP_000207678.1 or ECFRIK1985_RS23075).
- CTP + Reduced thioredoxin → dCTP + H2O + Oxidized thioredoxin in the cytosol. ribonucleoside-triphosphate reductase (CTP) (EC 1.17.4.2), encoded by ECFRIK1985_RS29125.
- AMP + dCTP ⇌ ADP + dCDP in the cytosol. adenylate kinase (dCTP), encoded by 1005476.3.715_17.peg.
- ATP + dCMP ⇌ ADP + dCDP in the cytosol. Cytidylate Kinase (dCMP) (EC 2.7.4.13, 2.7.4.14, 2.7.4.25), encoded by WP_000125016.1 or ECFRIK1985_RS06680.
- ATP + dCDP ⇌ ADP + dCTP in the cytosol. Nucleoside-Diphosphate Kinase (ATP:dCDP) (EC 2.7.4.6), encoded by ECFRIK1985_RS19540 or WP_000963837.1.
- dCTP + H2O + H+ → dUTP + Ammonium in the cytosol. dCTP deaminase (EC 3.5.4.13), encoded by WP_001234777.1 or ECFRIK1985_RS16610.
- AMP + dUTP ⇌ ADP + dUDP in the cytosol. adenylate kinase (dUTP), encoded by 1005476.3.715_17.peg.
- ATP + dUDP ⇌ ADP + dUTP in the cytosol. Nucleoside-Diphosphate Kinase (ATP:dUDP) (EC 2.7.4.6), encoded by ECFRIK1985_RS19540 or WP_000963837.1.
- ATP + dUMP ⇌ ADP + dUDP in the cytosol. ATP:dUMP Phosphotransferase (EC 3.2.1.18), encoded by WP_001301691.1 or ECFRIK1985_RS28390 or ECFRIK1985_RS25590.
- Cytidine + UTP → CMP + H+ + UDP in the cytosol. UTPcytidine 5-phosphotransferase (EC 2.7.1.48), encoded by ECFRIK1985_RS16615 or WP_001295424.1 or (ECFRIK1985_RS20980 or WP_000808389.1).
- ATP + UDP ⇌ ADP + UTP in the cytosol. Nucleoside-Diphosphate Kinase (ATP:UDP) (EC 2.7.4.6), encoded by 1005476.3.3431_16.peg.
- Reduced thioredoxin + UTP → dUTP + H2O + Oxidized thioredoxin in the cytosol. ribonucleoside-triphosphate reductase (UTP) (EC 1.17.4.2), encoded by ECFRIK1985_RS29125.
- AMP + UTP ⇌ ADP + UDP in the cytosol. Uridine triphosphate:AMP phosphotransferase (EC 2.7.4.10), encoded by 1005476.3.715_17.peg.
- CDP + Reduced thioredoxin → dCDP + H2O + Oxidized thioredoxin in the cytosol. Ribonucleoside-Diphosphate Reductase (CDP) (EC 1.17.4.1), encoded by ECFRIK1985_RS18040 or (ECFRIK1985_RS20305 and ECFRIK1985_RS20300 and ECFRIK1985_RS20310) or ECFRIK1985_RS18035.
- ATP + dGMP ⇌ ADP + dGDP in the cytosol. Deoxyguanylate Kinase (dGMP:ATP) (EC 2.7.4.12, 2.7.4.13, 2.7.4.8), encoded by (WP_001301691.1 or ECFRIK1985_RS28390 or ECFRIK1985_RS25590) or (ECFRIK1985_RS28390 or WP_001301691.1 or ECFRIK1985_RS25590).
- AMP + dGTP ⇌ ADP + dGDP in the cytosol. adenylate kinase (dGTP), encoded by 1005476.3.715_17.peg.
- ATP + dGDP ⇌ ADP + dGTP in the cytosol. Nucleoside-Diphosphate Kinase (ATP:dGDP) (EC 2.7.4.6), encoded by ECFRIK1985_RS19540 or WP_000963837.1.
- dGTP + H2O → Deoxyguanosine + triphosphate(5-) in the cytosol. Nucleoside triphosphate tripolyhydrolase (EC 3.1.5.1), encoded by WP_000057080.1.
- AMP + triphosphate(5-) ⇌ ADP + Diphosphate in the cytosol. adenylate kinase (Inorganic triphosphate) (EC 2.7.4.3), encoded by WP_001220233.1 or ECFRIK1985_RS04005.
- ATP + Deoxyuridine → ADP + dUMP + H+ in the cytosol. Deoxyuridine Kinase (ATP:Deoxyuridine) (EC 2.7.1.145, 2.7.1.21), encoded by (WP_000068079.1 or ECFRIK1985_RS10365) or WP_001173673.1.
- dUMP + 5,10-Methylenetetrahydrofolate → 7,8-Dihydrofolate + dTMP in the cytosol. Thymidylate Synthase (EC 2.1.1.45), encoded by 1005476.3.3733_20.peg.
- ATP + dTMP → ADP + dTDP in the cytosol. DTMP Kinase (EC 2.7.4.12, 2.7.4.13, 2.7.4.9), encoded by WP_001256997.1 or ECFRIK1985_RS08930.
- AMP + dTTP ⇌ ADP + dTDP in the cytosol. adenylate kinase (dTTP), encoded by 1005476.3.715_17.peg.
- ATP + dTDP ⇌ ADP + dTTP in the cytosol. Nucleoside-Diphosphate Kinase (ATP:dTDP) (EC 2.7.4.6), encoded by ECFRIK1985_RS19540 or WP_000963837.1.
- Deoxyuridine + phosphate ⇌ 2-Deoxy-D-ribose 1-phosphate + uracil in the cytosol. Deoxyuridine Phosphorylase (EC 2.4.2.1, 2.4.2.2, 2.4.2.3, 2.4.2.4), encoded by ECFRIK1985_RS29845 or WP_000224877.1.
- Guanosine 3-diphosphate 5-triphosphate + H2O → H+ + phosphate + Guanosine 3,5-bis(diphosphate) in the cytosol. guanosine-5-triphosphate,3-diphosphate diphosphatase (EC 3.6.1.40), encoded by ECFRIK1985_RS26590 or WP_001295254.1.
- H2O + Guanosine 3,5-bis(diphosphate) → GDP + Diphosphate in the cytosol. guanosine-3,5-bis(diphosphate) 3-diphosphatase (EC 3.1.7.2), encoded by ECFRIK1985_RS20880 or ECFRIK1985_RS25600.
- 2 GTP + H+ ⇌ Bis(5-guanosyl) tetraphosphate/GppppG + Diphosphate in the cytosol. GTP:GTP guanylyltransferase, encoded by WP_000746343.1.
- H2O + Inosine → Hypoxanthine + D-ribose in the cytosol. Inosine hydrolase (EC 3.2.2.8), encoded by ECFRIK1985_RS01300 or ECFRIK1985_RS17685.
- ATP + GDP ⇌ ADP + GTP in the cytosol. Nucleoside-Diphosphate Kinase (ATP:GDP) (EC 2.7.4.6), encoded by ECFRIK1985_RS19540 or WP_000963837.1.
- ATP + dIDP ⇌ ADP + dITP(4-) in the cytosol. Nucleoside-Diphosphate Kinase (ATP:DIDP) (EC 2.7.4.6), encoded by WP_000963837.1.
- ATP + Nucleoside phosphate ⇌ ADP + Nucleoside diphosphate in the cytosol. ATP:nucleoside-phosphate phosphotransferase, encoded by ECFRIK1985_RS28390 or WP_001301691.1 or ECFRIK1985_RS25590.
- dAMP(2-) + H2O → 2-deoxyadenosine + phosphate in the cytosol. 5-Nucleotidase (dAMP) (EC 3.1.3.5, 3.1.3.89), encoded by ECFRIK1985_RS04035.
- 2-deoxyadenosine + H2O + H+ → Deoxyinosine + Ammonium in the cytosol. Deoxyadenosine Deaminase (EC 3.5.4.4), encoded by WP_000567512.1 or ECFRIK1985_RS13335.
- AMP + H2O → Adenosine + phosphate in the cytosol. 5-Nucleotidase (AMP) (EC 3.1.3.5), encoded by ECFRIK1985_RS04035.
- Adenosine + ATP → ADP + AMP + H+ in the cytosol. Adenosine Kinase (EC 2.7.1.20, 2.7.1.74), encoded by WP_001269520.1 or ECFRIK1985_RS01690.
- dGMP + H2O → Deoxyguanosine + phosphate in the cytosol. 5-Nucleotidase (dGMP) (EC 3.1.3.5, 3.1.3.89), encoded by ECFRIK1985_RS04035.
- 3,5-cyclic GMP(1-) + H2O → GMP + H+ in the cytosol. 3, 5-Cyclic-Nucleotide Phosphodiesterase (EC 3.1.4.17, 3.1.4.35), encoded by ECFRIK1985_RS22355.
- ATP + GMP ⇌ ADP + GDP in the cytosol. Guanylate Kinase (GMP:ATP) (EC 2.7.4.8), encoded by (WP_001301691.1 or ECFRIK1985_RS28390 or ECFRIK1985_RS25590) or (ECFRIK1985_RS25590 or WP_001301691.1 or ECFRIK1985_RS28390).
- dATP + GMP ⇌ dADP + GDP in the cytosol. guanylate kinase (GMPdATP) (EC 2.7.4.8), encoded by ECFRIK1985_RS25590 or ECFRIK1985_RS28390 or WP_001301691.1.
- AMP + dATP ⇌ ADP + dADP in the cytosol. adenylate kinase (dATP), encoded by 1005476.3.715_17.peg.
- ATP + dADP ⇌ ADP + dATP in the cytosol. Nucleoside-Diphosphate Kinase (ATP:dADP) (EC 2.7.4.6), encoded by ECFRIK1985_RS19540 or WP_000963837.1.
- ATP + dAMP(2-) ⇌ ADP + dADP in the cytosol. ATP:AMP Phosphotransferase Ec:2.7.4.11, encoded by ECFRIK1985_RS04005 or WP_001220233.1.
- GMP + 2 H+ + NADPH → IMP + NADP+ + Ammonium in the cytosol. GMP Reductase (EC 1.7.1.7), encoded by 1005476.3.277.peg.
- L-aspartate + GTP + IMP → N6-(1,2-Dicarboxyethyl)-AMP + GDP + 2 H+ + phosphate in the cytosol. Adenylosuccinate Synthase (EC 6.3.4.4), encoded by 1005476.3.5192.peg.
- H2O + IMP + NAD+ → H+ + NADH + Xanthosine 5-phosphate in the cytosol. IMP Dehydrogenase (EC 1.1.1.205), encoded by 1005476.3.3420_19.peg.
- ATP + L-glutamine + H2O + Xanthosine 5-phosphate → AMP + L-glutamate + GMP + 2 H+ + Diphosphate in the cytosol. GMP Synthase (EC 6.3.5.2), encoded by 1005476.3.3421_17.peg.
- GMP + H2O → Guanosine + phosphate in the cytosol. 5-Nucleotidase (GMP) (EC 3.1.3.5), encoded by ECFRIK1985_RS04035.
- Guanosine + H2O → Guanine + D-ribose in the cytosol. Guanosine ribohydrolase (EC 3.2.2.1), encoded by ECFRIK1985_RS17685 or ECFRIK1985_RS01300.
- ATP + Guanosine → ADP + GMP + H+ in the cytosol. guanosine kinase (EC 2.7.1.73), encoded by ECFRIK1985_RS04020.
- Guanosine + H2O + H+ ⇌ Ammonium + xanthosine in the cytosol. Guanosine Aminohydrolase (EC 3.5.4.15), encoded by ECFRIK1985_RS16395.
- H2O + xanthosine → D-ribose + Xanthine in the cytosol. Xanthosine hydrolase (EC 3.2.2.8), encoded by ECFRIK1985_RS01300 or ECFRIK1985_RS17685.
- H2O + Xanthosine 5-phosphate → phosphate + xanthosine in the cytosol. 5-Nucleotidase (XMP) (EC 3.1.3.5), encoded by ECFRIK1985_RS04035.
- ADP + Reduced thioredoxin → dADP + H2O + Oxidized thioredoxin in the cytosol. Ribonucleoside-Diphosphate Reductase (ADP) (EC 1.17.4.1), encoded by ECFRIK1985_RS18040 or (ECFRIK1985_RS20310 and ECFRIK1985_RS20300 and ECFRIK1985_RS20305) or ECFRIK1985_RS18035.
- GDP + Reduced thioredoxin → dGDP + H2O + Oxidized thioredoxin in the cytosol. Ribonucleoside-Diphosphate Reductase (GDP) (EC 1.17.4.1), encoded by ECFRIK1985_RS18040 or (ECFRIK1985_RS20305 and ECFRIK1985_RS20310 and ECFRIK1985_RS20300) or ECFRIK1985_RS18035.
- Reduced thioredoxin + UDP → dUDP + H2O + Oxidized thioredoxin in the cytosol. Ribonucleoside-Diphosphate Reductase (UDP) (EC 1.17.4.1), encoded by ECFRIK1985_RS18040 or (ECFRIK1985_RS20305 and ECFRIK1985_RS20300 and ECFRIK1985_RS20310) or ECFRIK1985_RS18035.
- ATP + Reduced thioredoxin → dATP + H2O + Oxidized thioredoxin in the cytosol. ribonucleoside-triphosphate reductase (ATP) (EC 1.17.4.2), encoded by ECFRIK1985_RS29125.
- GTP + Reduced thioredoxin → dGTP + H2O + Oxidized thioredoxin in the cytosol. ribonucleoside-triphosphate reductase (GTP) (EC 1.17.4.2), encoded by ECFRIK1985_RS29125.
- ATP + H+ + sulfate → 5-adenylyl sulfate(2-) + Diphosphate in the cytosol. Sulfate Adenylyltransferase (EC 2.7.7.4), encoded by 1005476.3.3649_9.peg or 1005476.3.3650_10.peg.
- 5-adenylyl sulfate(2-) + ATP → ADP + H+ + Phosphoadenosine phosphosulfate in the cytosol. Adenylyl-Sulfate Kinase (EC 2.7.1.25), encoded by 1005476.3.3648.peg.
- ATP + Thymidine → ADP + dTMP + H+ in the cytosol. Thymidine Kinase (ATP:Thymidine) (EC 2.7.1.145, 2.7.1.21), encoded by (WP_000068079.1 or ECFRIK1985_RS10365) or WP_001173673.1.
- ATP + UMP ⇌ ADP + UDP in the cytosol. UMP Kinase (EC 2.7.4.14, 2.7.4.22, 2.7.4.4), encoded by (ECFRIK1985_RS04005 or WP_001220233.1) or (WP_001301691.1 or ECFRIK1985_RS28390 or ECFRIK1985_RS25590).
- Cytidine + ITP(3-) → CMP + H+ + IDP(3-) in the cytosol. ITPcytidine 5-phosphotransferase (EC 2.7.4.14), encoded by (ECFRIK1985_RS06680 or WP_000125016.1) or (WP_000808389.1 or ECFRIK1985_RS20980).
- ATP + IDP(3-) ⇌ ADP + ITP(3-) in the cytosol. Nucleoside-Diphosphate Kinase (ATP:IDP) (EC 2.7.4.6), encoded by ECFRIK1985_RS19540 or WP_000963837.1.

Genes: ECFRIK1985_RS29005, ECFRIK1985_RS25970, WP_001065705.1, 1005476.3.715_17.peg, WP_001220233.1, ECFRIK1985_RS04005, ECFRIK1985_RS26745, ECFRIK1985_RS22450, WP_000281680.1, WP_001269520.1, ECFRIK1985_RS01690, WP_000917117.1, ECFRIK1985_RS22365, 1005476.3.3648.peg, 1005476.3.5192.peg, ECFRIK1985_RS15520, WP_001060244.1, ECFRIK1985_RS01420, ECFRIK1985_RS29010, ECFRIK1985_RS22355, ECFRIK1985_RS20860, WP_000207678.1, ECFRIK1985_RS23075, ECFRIK1985_RS16615, WP_001295424.1, WP_000808389.1, ECFRIK1985_RS20980, ECFRIK1985_RS06680, WP_000125016.1, WP_000567512.1, ECFRIK1985_RS13335, WP_001234777.1, ECFRIK1985_RS16610, WP_001301691.1, ECFRIK1985_RS28390, ECFRIK1985_RS25590, WP_001256997.1, ECFRIK1985_RS08930, WP_000068079.1, ECFRIK1985_RS10365, WP_001173673.1, ECFRIK1985_RS29845, WP_000224877.1, 1005476.3.277.peg, 1005476.3.3421_17.peg, ECFRIK1985_RS17685, ECFRIK1985_RS01300, ECFRIK1985_RS04020, ECFRIK1985_RS26590, WP_001295254.1, WP_000746343.1, ECFRIK1985_RS02910, ECFRIK1985_RS21425, ECFRIK1985_RS21430, ECFRIK1985_RS21435, 1005476.3.3420_19.peg, ECFRIK1985_RS19540, WP_000963837.1, 1005476.3.3431_16.peg, ECFRIK1985_RS04035, WP_000057080.1, ECFRIK1985_RS20880, ECFRIK1985_RS25600, ECFRIK1985_RS18040, ECFRIK1985_RS20310, ECFRIK1985_RS20300, ECFRIK1985_RS20305, ECFRIK1985_RS18035, ECFRIK1985_RS29125, 1005476.3.3649_9.peg, 1005476.3.3650_10.peg, 1005476.3.3733_20.peg, ECFRIK1985_RS16395